Gemmata_massiliana (AuReMe/HoloInteract): lipid IVA biosynthesis (2,3-diamino-2,3-dideoxy-D-glucopyranose-containing)
Organism: Gemmata massiliana
5 reactions and 6 genes.

- UDP-2-acetamido-2,3-dideoxy-3-{[(3R)-3-hydroxyhexadecanoyl]amino}-α-D-glucopyranose + H2O → UDP-3-N-[(3R)-3-hydroxyhexanoyl]-α-3-amino-3-deoxy-D-glucosamine + acetate in the cytosol. UDP-3-O-acyl-N-acetylglucosamine deacetylase, encoded by SOIL9_RS29655.
- a (3R)-3-hydroxydodecanoyl-[acp] + UDP-3-N-[(3R)-3-hydroxyhexanoyl]-α-3-amino-3-deoxy-D-glucosamine → UDP-2-N-[(3R)-3-hydroxydodecanoyl]-3-N-[(3R)-3-hydroxyhexanoyl]-α-3-amino-3-deoxy-D-glucosamine + a soluble [acyl-carrier protein] + H+ in the cytosol. UDP-3-O-(3-hydroxymyristoyl)glucosamine N-acyltransferase, encoded by SOIL9_RS20965.
- UDP-2-N-[(3R)-3-hydroxydodecanoyl]-3-N-[(3R)-3-hydroxyhexanoyl]-α-3-amino-3-deoxy-D-glucosamine + H2O → lipid X (Brucella) + UMP + 2 H+ in the cytosol. UDP-2,3-diacylglucosamine diphosphatase, encoded by (SOIL9_RS20765) or (SOIL9_RS20960).
- lipid X (Brucella) + UDP-2-N-[(3R)-3-hydroxydodecanoyl]-3-N-[(3R)-3-hydroxyhexanoyl]-α-3-amino-3-deoxy-D-glucosamine → dephospho-lipid IVA (Brucella) + UDP + H+ in the cytosol. lipid-A-disaccharide synthase, encoded by SOIL9_RS25295.
- dephospho-lipid IVA (Brucella) + ATP → lipid IVA (Brucella) + ADP + H+ in the cytosol. tetraacyldisaccharide 4'-kinase, encoded by SOIL9_RS30580.